SRR22360846_bin.1 (ParkinsonLab/Chicken_microbiome): genome-scale metabolic model of an organism or community that the file does not name
File Faecenecus_gallistercoris_corn_gapFilled_adapted.xml in the GitHub repository ParkinsonLab/Chicken_microbiome.
SRR22360846_bin.1_corn_absorbed_2fibre_gapFilled-adapt

The model has 704 reactions, 764 metabolites and 95 genes. Metabolites by compartment: cytosol 673, extracellular space 91.

Subsystems (reactions, genes):
- Reactions with no subsystem: 324, 13
- Exchange and demand reactions: 93, 0
- L-tryptophan degradation V (side chain pathway): 46, 2
- ethanol degradation II: 43, 2
- heterolactic fermentation: 38, 10
- BIFIDOSHUNT2: 31, 11
- Bifidobacterium shunt: 30, 11
- aromatic biogenic amine degradation (bacteria): 24, 1
- octane oxidation: 23, 1
- hypotaurine degradation: 23, 1
- limonene degradation IV (anaerobic): 23, 1
- glycolysis III (from glucose): 22, 8
- glycolysis I (from glucose 6-phosphate): 22, 8
- adenine and adenosine salvage III: 20, 3
- tRNA charging: 20, 17
- guanine and guanosine salvage: 18, 2
- glycolysis II (from fructose 6-phosphate): 18, 7
- acetylene degradation: 18, 2
- ethanolamine utilization: 18, 2
- pyruvate fermentation to ethanol III: 18, 2
- (S)-propane-1,2-diol degradation: 18, 2
- ethanol degradation I: 17, 1
- L-valine degradation II: 17, 1
- pyruvate fermentation to ethanol I: 17, 1
- pyruvate fermentation to ethanol II: 17, 1
- 3-methylbutanol biosynthesis (engineered): 17, 1
- pyruvate fermentation to isobutanol (engineered): 17, 1
- butanol and isobutanol biosynthesis (engineered): 17, 1
- purine ribonucleosides degradation: 16, 5
- Calvin-Benson-Bassham cycle: 15, 4
- PWY-8440: 15, 3
- adenine and adenosine salvage I: 13, 2
- gluconeogenesis I: 13, 6
- formaldehyde assimilation II (assimilatory RuMP Cycle): 13, 2
- pentose phosphate pathway (non-oxidative branch) II: 13, 2
- xanthine and xanthosine salvage: 13, 2
- adenine and adenosine salvage V: 13, 3
- purine deoxyribonucleosides degradation I: 13, 3
- adenosine nucleotides degradation II: 13, 3
- Entner-Doudoroff pathway III (semi-phosphorylative): 11, 4
- PEPTIDOGLYCANSYN-PWY2: 11, 8
- inosine 5'-phosphate degradation: 11, 2
- guanosine nucleotides degradation III: 11, 2
- salinosporamide A biosynthesis: 11, 2
- fluoroacetate and fluorothreonine biosynthesis: 11, 2
- sucrose degradation II (sucrose synthase): 9, 3
- sucrose degradation IV (sucrose phosphorylase): 9, 3
- starch biosynthesis: 9, 3
- pentose phosphate pathway (non-oxidative branch): 9, 1
- pentose phosphate pathway (partial): 9, 1
- pyrimidine deoxyribonucleosides degradation: 9, 2
- D-galactose degradation I (Leloir pathway): 8, 3
- 1,3-propanediol biosynthesis (engineered): 8, 2
- 1,3-dimethylbenzene degradation to 3-methylbenzoate: 8, 2
- 1,4-dimethylbenzene degradation to 4-methylbenzoate: 8, 2
- 3-chlorotoluene degradation II: 8, 2
- toluene degradation to benzoate: 8, 2
- di-trans,poly-cis-undecaprenyl phosphate biosynthesis: 8, 1
- guanine and guanosine salvage II: 7, 0
- adenine salvage: 7, 0
- UDP-N-acetylmuramoyl-pentapeptide biosynthesis II (lysine-containing): 7, 6
- UDP-N-acetylmuramoyl-pentapeptide biosynthesis I (meso-diaminopimelate containing): 7, 6
- UDP-N-acetyl-D-glucosamine biosynthesis I: 7, 3
- reductive glycine pathway of autotrophic CO2 fixation: 6, 3
- UDP-N-acetylmuramoyl-pentapeptide biosynthesis III (meso-diaminopimelate containing): 6, 5
- dTDP-L-rhamnose biosynthesis: 6, 3
- mandelate degradation I: 6, 1
- D-phenylglycine degradation: 6, 1
- ethylene glycol degradation: 6, 2
- pyruvate fermentation to butanol I: 5, 2
- GDP-mannose biosynthesis: 5, 2
- glucose and glucose-1-phosphate degradation: 5, 2
- glycogen degradation I: 5, 2
- glycogen biosynthesis I (from ADP-D-Glucose): 5, 2
- GDP-glucose biosynthesis: 5, 2
- streptomycin biosynthesis: 5, 2
- glycogen degradation II: 5, 2
- UDP-alpha-D-glucose biosynthesis I: 5, 2
- glycogen biosynthesis III (from alpha-maltose 1-phosphate): 5, 2
- glucosylglycerol biosynthesis: 5, 2
- CDP-6-deoxy-D-gulose biosynthesis: 5, 2
- 4-nitrotoluene degradation I: 5, 1
- p-cymene degradation to p-cumate: 5, 1
- (-)-dehydrodiconiferyl alcohol degradation: 5, 1
- m-cresol degradation: 5, 1
- 2,5-xylenol and 3,5-xylenol degradation: 5, 1
- pinoresinol degradation: 5, 2
- peptidoglycan maturation (meso-diaminopimelate containing): 5, 2
- (aminomethyl)phosphonate degradation: 4, 1
- glyphosate degradation III: 4, 1
- NAD salvage pathway I (PNC VI cycle): 4, 2
- formaldehyde assimilation I (serine pathway): 4, 2
- peptidoglycan recycling I: 4, 3
- myo-inositol degradation I: 4, 2
- 4-aminobutanoate degradation III: 4, 1
- ethylene glycol biosynthesis (engineered): 4, 1
- erythritol biosynthesis I: 4, 1
- sucrose degradation III (sucrose invertase): 4, 1
- 1,5-anhydrofructose degradation: 4, 1
- sucrose biosynthesis III: 4, 1
- formaldehyde oxidation I: 4, 1
- L-lysine degradation I: 4, 1
- L-lysine degradation X: 4, 1
- sedoheptulose bisphosphate bypass: 4, 1
- L-lactaldehyde degradation (anaerobic): 4, 1
- FUCDEGRA-NP: 4, 1
- 4-nitrophenol degradation I: 4, 1
- 4-hydroxyacetophenone degradation: 4, 1
- acetate conversion to acetyl-CoA: 3, 0
- L-isoleucine biosynthesis V: 3, 0
- cis-genanyl-CoA degradation: 3, 0
- PWY-8328: 3, 0
- mycolyl-arabinogalactan-peptidoglycan complex biosynthesis: 3, 1
- UDP-alpha-D-galactose biosynthesis: 3, 1
- (S)-lactate fermentation to propanoate, acetate and hydrogen: 3, 2
- ppGpp biosynthesis: 3, 1
- beta-alanine degradation II: 3, 1
- acrylate degradation: 3, 1
- propanoyl-CoA degradation II: 3, 1
- L-carnitine degradation III: 3, 2
- CMP-legionaminate biosynthesis I: 3, 2
- putrescine degradation I: 3, 1
- putrescine degradation IV: 3, 1
- putrescine degradation V: 3, 1
- 2,4-dinitrotoluene degradation: 3, 1
- L-valine degradation I: 3, 1
- 2'-deoxy-alpha-D-ribose 1-phosphate degradation: 3, 2
- 1,4-dichlorobenzene degradation: 3, 1
- gamma-hexachlorocyclohexane degradation: 3, 1
- resorcinol degradation: 3, 1
- pentachlorophenol degradation: 3, 1
- 4-nitrophenol degradation II: 3, 1
- 4-sulfocatechol degradation: 3, 1
- 3,5-dichlorocatechol degradation: 3, 1
- 4-chlorocatechol degradation: 3, 1
- 3-chlorocatechol degradation I (ortho): 3, 1
- 4,5-dichlorocatechol degradation: 3, 1
- 3,4,6-trichlorocatechol degradation: 3, 1
- chlorosalicylate degradation: 3, 1
- 2,4,6-trichlorophenol degradation: 3, 1
- 3-chlorocatechol degradation II (ortho): 3, 1
- 2,4,5-trichlorophenoxyacetate degradation: 3, 1
- 4-aminophenol degradation: 3, 1
- gamma-resorcylate degradation II: 3, 1
- gamma-resorcylate degradation I: 3, 1
- thioredoxin pathway: 3, 1
- adenosine ribonucleotides de novo biosynthesis: 2, 1
- L-methionine degradation I (to L-homocysteine): 2, 1
- S-adenosyl-L-methionine cycle II: 2, 1
- S-adenosyl-L-methionine salvage I: 2, 1
- S-adenosyl-L-methionine biosynthesis: 2, 1
- PWY-6151-GS: 2, 1
- SO4ASSIM-PWY2: 2, 1
- NAD biosynthesis from 2-amino-3-carboxymuconate semialdehyde: 2, 1
- NAD salvage pathway II (PNC IV cycle): 2, 1
- NAD de novo biosynthesis IV (anaerobic): 2, 1
- NAD de novo biosynthesis III: 2, 1
- NAD de novo biosynthesis I (from aspartate): 2, 1
- adenine and adenosine salvage II: 2, 0
- L-lactaldehyde degradation (aerobic): 2, 1
- lactate biosynthesis (archaea): 2, 1
- L-rhamnose degradation II: 2, 1
- purine nucleobases degradation II (anaerobic): 2, 2
- lactate fermentation to acetate, CO2 and hydrogen (Desulfovibrionales): 2, 2
- guanosine ribonucleotides de novo biosynthesis: 2, 1
- UTP and CTP de novo biosynthesis: 2, 1
- UTP and CTP dephosphorylation II: 2, 1
- UTP and CTP dephosphorylation I: 2, 1
- pyruvate fermentation to lactate: 2, 1
- Dummy subsystem: 2, 1
- 1,2-dichloroethane degradation: 2, 1
- 4-hydroxyphenylacetate degradation: 2, 1
- methylglyoxal degradation III: 2, 2
- pyrimidine ribonucleosides salvage II: 2, 1
- pyrimidine ribonucleosides salvage III: 2, 1
- 4-hydroxymandelate degradation: 2, 0
- D-arabinose degradation I: 2, 1
- purine deoxyribonucleosides salvage: 2, 2
- pyrimidine deoxyribonucleotides biosynthesis from CTP: 2, 1
- pyrimidine ribonucleosides degradation: 2, 1
- glycerol degradation III: 2, 1
- glycine betaine biosynthesis I (Gram-negative bacteria): 2, 1
- choline degradation I: 2, 1
- glycine betaine biosynthesis II (Gram-positive bacteria): 2, 1
- 4-nitrotoluene degradation II: 2, 1
- 4-chloronitrobenzene degradation: 2, 1
- 2-amino-3-carboxymuconate semialdehyde degradation to 2-hydroxypentadienoate: 2, 1
- 2-aminophenol degradation: 2, 1
- L-lysine biosynthesis I: 2, 1
- L-lysine biosynthesis II: 2, 1
- L-lysine biosynthesis III: 2, 1
- L-lysine biosynthesis VI: 2, 1
- 4-deoxy-L-threo-hex-4-enopyranuronate degradation: 2, 1
- 4-coumarate degradation (anaerobic): 2, 1
- vanillin and vanillate degradation I: 2, 1
- vanillin and vanillate degradation II: 2, 1
- 4-coumarate degradation (aerobic): 2, 1
- trans-caffeate degradation (aerobic): 2, 1
- arsenate detoxification I: 2, 3
- L-asparagine biosynthesis III (tRNA-dependent): 2, 1
- L-alanine biosynthesis III: 2, 2
- molybdopterin biosynthesis: 2, 2
- thiazole component of thiamine diphosphate biosynthesis II: 2, 2
- thiazole component of thiamine diphosphate biosynthesis I: 2, 2
- [2Fe-2S] iron-sulfur cluster biosynthesis: 2, 2
- tRNA-uridine 2-thiolation and selenation (bacteria): 2, 2
- bis(guanylyl molybdopterin) cofactor sulfurylation: 2, 2
- cytidylyl molybdenum cofactor sulfurylation: 2, 2
- THIAZOLE-SYN-GS1: 2, 2
- methylglyoxal degradation VII: 1, 1
- trans-4-hydroxy-L-proline degradation II: 1, 1
- L-arabinose degradation III: 1, 1
- D-galacturonate degradation II: 1, 1
- D-galactarate degradation II: 1, 1
- D-glucarate degradation II: 1, 1
- D-glucuronate degradation II: 1, 1
- L-lyxonate degradation: 1, 1
- D-xylose degradation V: 1, 1
- L-lysine fermentation to acetate and butanoate: 1, 1
- purine nucleobases degradation I (anaerobic): 1, 1
- gallate degradation III (anaerobic): 1, 1
- acetate and ATP formation from acetyl-CoA I: 1, 1
- pyruvate fermentation to acetate II: 1, 1
- glycine degradation (Stickland reaction): 1, 1
- glycine biosynthesis III: 1, 1
- UDP-N-acetyl-D-galactosamine biosynthesis I: 1, 1
- teichuronic acid biosynthesis (B. subtilis 168): 1, 1
- 4-aminobutanoate degradation I: 1, 1
- N-methylpyrrolidone degradation: 1, 1
- TCA cycle IV (2-oxoglutarate decarboxylase): 1, 1
- nicotine degradation I (pyridine pathway): 1, 1
- 4-aminobutanoate degradation II: 1, 1
- nicotine degradation II (pyrrolidine pathway): 1, 1
- 3-hydroxypropanoate cycle: 1, 1
- glyoxylate assimilation: 1, 1
- reductive acetyl coenzyme A pathway I (homoacetogenic bacteria): 1, 1
- formate assimilation into 5,10-methylenetetrahydrofolate: 1, 1
- folate polyglutamylation: 1, 1
- folate transformations I: 1, 1
- LWP-GS: 1, 1
- aminopropanol phosphate biosynthesis II: 1, 1
- L-threonine degradation III (to methylglyoxal): 1, 1
- L-threonine degradation II: 1, 1
- UDP-beta-L-arabinose biosynthesis I (from UDP-alpha-D-xylose): 1, 1
- photorespiration II: 1, 1
- beta-(1,4)-mannan degradation: 1, 1
- beta-1,4-D-mannosyl-N-acetyl-D-glucosamine degradation: 1, 1
- pyridoxal 5'-phosphate biosynthesis I: 1, 1
- dTDP-D-forosamine biosynthesis: 1, 1
- dTDP-D-desosamine biosynthesis: 1, 1
- dTDP-3-acetamido-alpha-D-fucose biosynthesis: 1, 1
- dTDP-D-olivose, dTDP-D-oliose and dTDP-D-mycarose biosynthesis: 1, 1
- dTDP-L-olivose biosynthesis: 1, 1
- dTDP-L-mycarose biosynthesis: 1, 1
- dTDP-L-megosamine biosynthesis: 1, 1
- dTDP-4-O-demethyl-beta-L-noviose biosynthesis: 1, 1
- dTDP-D-beta-fucofuranose biosynthesis: 1, 1
- dTDP-N-acetylthomosamine biosynthesis: 1, 1
- dTDP-N-acetylviosamine biosynthesis: 1, 1
- dTDP-3-acetamido-3,6-dideoxy-alpha-D-glucose biosynthesis: 1, 1
- dTDP-6-deoxy-alpha-D-allose biosynthesis: 1, 1
- dTDP-alpha-D-mycaminose biosynthesis: 1, 1
- dTDP-beta-L-4-epi-vancosamine biosynthesis: 1, 1
- dTDP-beta-L-digitoxose biosynthesis: 1, 1
- dTDP-D-ravidosamine and dTDP-4-acetyl-D-ravidosamine biosynthesis: 1, 1
- dTDP-L-daunosamine biosynthesis: 1, 1
- dTDP-sibirosamine biosynthesis: 1, 1
- pyruvate fermentation to (S)-acetoin: 1, 1
- D-carnitine degradation II: 1, 1
- L-lysine degradation IV: 1, 1
- phenylethylamine degradation I: 1, 1
- L-phenylalanine degradation II (anaerobic): 1, 1
- phenylethylamine degradation II: 1, 1
- styrene degradation: 1, 1
- phenylethanol degradation: 1, 1
- TYR-DEG-4HPAC: 1, 1
- catechol degradation to 2-hydroxypentadienoate II: 1, 1
- protocatechuate degradation III (para-cleavage pathway): 1, 1
- 4-amino-3-hydroxybenzoate degradation: 1, 1
- 2,3-dihydroxybenzoate degradation: 1, 1
- L-arginine degradation VIII (arginine oxidase pathway): 1, 1
- L-arginine degradation IX (arginine:pyruvate transaminase pathway): 1, 1
- L-threonine degradation I: 1, 1
- protocatechuate degradation I (meta-cleavage pathway): 1, 1
- cyclohexanol degradation: 1, 1
- nylon-6 oligomer degradation: 1, 1
- sulfoacetaldehyde degradation II: 1, 1
- PI-ABC-TRANS: 1, 1
- molybdenum cofactor biosynthesis: 1, 2
- arsenate detoxification III (mycothiol): 1, 2
- arsenate detoxification II: 1, 2
- roxarsone degradation I: 1, 2
- pyruvate fermentation to butanoate: 1, 1
- reductive TCA cycle I: 1, 1
- incomplete reductive TCA cycle: 1, 1
- reductive TCA cycle II: 1, 1
- reductive monocarboxylic acid cycle: 1, 1
- pyruvate fermentation to acetone: 1, 1
- pyruvate fermentation to hexanol (engineered): 1, 1
- isopropanol biosynthesis (engineered): 1, 1
- PWY-8189: 1, 1
- PWY-8275: 1, 1
- PYR-ACCOA-FROX: 1, 1
- L-selenocysteine biosynthesis I (bacteria): 1, 1
- queuosine biosynthesis: 1, 1
- queuosine biosynthesis III (queuosine salvage): 1, 1
- acyl-[acyl-carrier protein] thioesterase pathway: 1, 1
- palmitoleate biosynthesis II (plants and bacteria): 1, 1
- palmitate biosynthesis II (type II fatty acid synthase): 1, 1
- cis-vaccenate biosynthesis: 1, 1
- stearate biosynthesis II (bacteria and plants): 1, 1
- palmitate biosynthesis I (type I fatty acid synthase): 1, 1
- palmitoleate biosynthesis I (from (5Z)-dodec-5-enoate): 1, 1
- bacterial bioluminescence: 1, 1
- mycobacterial sulfolipid biosynthesis: 1, 1
- anteiso-branched-chain fatty acid biosynthesis: 1, 1
- odd iso-branched-chain fatty acid biosynthesis: 1, 1
- even iso-branched-chain fatty acid biosynthesis: 1, 1
- PWY-8279: 1, 1
- stearate biosynthesis IV: 1, 1
- alpha-diglucosyldiacylglycerol biosynthesis: 1, 1
- tetrapyrrole biosynthesis I (from glutamate): 1, 1
- glutaminyl-tRNAgln biosynthesis via transamidation: 1, 1
- enterobacterial common antigen biosynthesis: 1, 1
- H. pylori 26695 O-antigen biosynthesis: 1, 1
- Escherichia coli serotype O:86 O antigen biosynthesis: 1, 1
- Escherichia coli serotype O:104 O antigen biosynthesis: 1, 1
- poly(ribitol phosphate) wall teichoic acid biosynthesis I (B. subtilis): 1, 1
- poly(ribitol phosphate) wall teichoic acid biosynthesis II (S. aureus): 1, 1
- poly(3-O-beta-D-glucopyranosyl-N-acetylgalactosamine 1-phosphate) wall teichoic acid biosynthesis: 1, 1
- Escherichia coli serotype O:9a O antigen biosynthesis: 1, 1
- Salmonella enterica serotype O:54 O antigen biosynthesis: 1, 1
- Escherichia coli serotype O:77/Salmonella enterica serotype O:6,14 O antigen biosynthesis: 1, 1
- Salmonella enterica serotype O:18 O antigen biosynthesis: 1, 1
- Escherichia coli serotype O:85/Salmonella enterica serotype O:17 O antigen biosynthesis: 1, 1
- Salmonella enterica serotype O:6,7 O antigen biosynthesis: 1, 1
- Escherichia coli serotype O:15 O antigen biosynthesis: 1, 1
- Escherichia coli serotype O:7 O antigen biosynthesis: 1, 1
- Escherichia coli serotype O:8 O antigen biosynthesis: 1, 1
- Escherichia coli serotype O:55/Salmonella enterica serotype O:50 O antigen biosynthesis: 1, 1
- Escherichia coli serotype O:56 O antigen biosynthesis: 1, 1
- Escherichia coli serotype O:107 O antigen biosynthesis: 1, 1
- Escherichia coli serotype O:117 O antigen biosynthesis: 1, 1
- Escherichia coli serotype O:111/Salmonella enterica serotype O:35 O antigen biosynthesis: 1, 1
- Escherichia coli serotype O:128 O antigen biosynthesis: 1, 1
- Escherichia coli serotype O:157/Salmonella enterica serotype O:30 O antigen biosynthesis: 1, 1
- Escherichia coli serotype O:152 O antigen biosynthesis: 1, 1
- Salmonella enterica serotype O:13 O antigen biosynthesis: 1, 1
- Escherichia coli serotype O:127 O antigen biosynthesis: 1, 1
- Shigella boydii serotype 6 O antigen biosynthesis: 1, 1
- Escherichia coli serotype O:169 O antigen biosynthesis: 1, 1
- Escherichia coli serotype O:183/Shigella boydii serotype O:10 O antigen biosynthesis: 1, 1
- Escherichia coli serotype O:21/Salmonella enterica serotype O:38 O antigen biosynthesis: 1, 1
- Salmonella enterica serotype O:39 O antigen biosynthesis: 1, 1
- Escherichia coli serotype O:1B/Salmonella enterica serotype O:42 O antigen biosynthesis: 1, 1
- Escherichia coli serotype O:71/Salmonella enterica serotype O:28ac O antigen biosynthesis: 1, 1
- Escherichia coli serotype O:51/Salmonella enterica serotype O:57 O antigen biosynthesis: 1, 1
- Escherichia coli serotype O:177 O antigen biosynthesis: 1, 1
- Escherichia coli serotype O:9 O antigen biosynthesis: 1, 1
- Escherichia coli serotype O:2 O antigen biosynthesis: 1, 1
- Escherichia coli serotype O:50 O antigen biosynthesis: 1, 1
- Escherichia coli serotype O:149/Shigella boydii serotype O1 O antigen biosynthesis: 1, 1
- Escherichia coli serotype O:52 O antigen biosynthesis: 1, 1
- Escherichia coli serotype O:49 O antigen biosynthesis: 1, 1
- poly(glycerol phosphate) wall teichoic acid biosynthesis: 1, 1
- peptidoglycan cross-bridge biosynthesis I (S. aureus): 1, 1

Biomass reaction Bacterial Gram-positive biomass reaction: 36.5026 H2O + 41.3099 ATP + 0.131709 L-Methionine + 0.00516549 S-Adenosyl-L-methionine + 0.00516549 NAD + 0.00516549 CoA + 0.302882 L-Glutamine + 0.302882 L-Glutamate + 0.00516549 NADP + 0.31049 L-Alanine + 0.475007 Glycine + 0.0652348 GTP + 0.0434226 UTP + 0.0401911 CTP + 0.00516549 Tetrahydrofolate + 0.00516549 10-Formyltetrahydrofolate + 0.0142772 dATP + 0.21682 L-Threonine + 0.02779 dGTP + 0.0142772 TTP + 0.375631 L-Lysine + 0.00189231 Bactoprenyl diphosphate + 0.00516549 TPP + 0.00516549 Heme + 0.00729432 Mn2+ + 0.00729432 Zn2+ + 0.186865 L-Proline + 0.00729432 Co2+ + 0.00729432 fe3 + 0.00729432 Ca2+ + 0.00729432 Cu2+ + 0.00729432 Fe2+ + 0.00516549 GSH + 0.0660921 L-Cysteine + 0.128856 L-Tyrosine + 0.224428 L-Arginine + 0.172125 L-Aspartate + 0.172125 L-Asparagine + 0.0950965 L-Histidine + 0.313819 L-Isoleucine + 0.403209 L-Leucine + 0.204458 L-Phenylalanine + 0.25153 L-Serine + 0.0632392 L-Tryptophan + 0.357087 L-Valine + 0.00516549 ACP + 0.00729432 K+ + 0.00729432 Mg + 0.02779 dCTP + 0.00729432 Sulfate + 0.00729432 Cl- + 0.00516549 FAD + 0.00516549 Putrescine + 0.00516549 Spermidine + 0.00516549 5-Methyltetrahydrofolate + 0.00516549 Pyridoxal phosphate + 0.00516549 Riboflavin + 0.00516549 Calomide + 0.00516549 Siroheme + 0.00868944 Phosphatidylglycerol dioctadecanoyl + 0.00868944 Stearoylcardiolipin (B. subtilis) + 0.00868944 Diisoheptadecanoylphosphatidylglycerol + 0.00868944 Isoheptadecanoylcardiolipin (B. subtilis) + 0.00868944 Dianteisoheptadecanoylphosphatidylglycerol + 0.00868944 Anteisoheptadecanoylcardiolipin (B. subtilis) + 0.00868944 phosphatidylethanolamine dioctadecanoyl + 0.00868944 Dianteisoheptadecanoylphosphatidylethanolamine + 0.00868944 Diisoheptadecanoylphosphatidylethanolamine + 0.00189231 tcam + 0.00189231 Peptidoglycan polymer (n subunits) + 0.00189231 glycerol teichoic acid (n=45), linked, unsubstituted + 0.00189231 glycerol teichoic acid (n=45), linked, D-ala substituted + 0.00189231 glycerol teichoic acid (n=45), linked, glucose substituted + 0.00189231 Stearoyllipoteichoic acid (n=24), linked, unsubstituted + 0.00189231 Isoheptadecanoyllipoteichoic acid (n=24), linked, unsubstituted + 0.00189231 Anteisoheptadecanoyllipoteichoic acid (n=24), linked, unsubstituted + 0.00189231 Stearoyllipoteichoic acid (n=24), linked, glucose substituted + 0.00189231 Isoheptadecanoyllipoteichoic acid (n=24), linked, glucose substituted + 0.00189231 Anteisoheptadecanoyllipoteichoic acid (n=24), linked, glucose substituted + 0.00189231 Stearoyllipoteichoic acid (n=24), linked, N-acetyl-D-glucosamine + 0.00189231 Isoheptadecanoyllipoteichoic acid (n=24), linked, N-acetyl-D-glucosamine + 0.00189231 Anteisoheptadecanoyllipoteichoic acid (n=24), linked, N-acetyl-D-glucosamine + 0.00189231 Stearoyllipoteichoic acid (n=24), linked, D-alanine substituted + 0.00189231 Isoheptadecanoyllipoteichoic acid (n=24), linked, D-alanine substituted + 0.00189231 Anteisoheptadecanoyllipoteichoic acid (n=24), linked, D-alanine substituted => 0.285898 PPi + 41.2497 Phosphate + 41.257 H+ + 41.257 ADP + 0.00516549 apo-ACP + 0.00516549 Dimethylbenzimidazole + 0.00516549 Cobinamide + 0.00756924 Peptidoglycan polymer (n-1 subunits) + Biomass